One subsystem of AGORA2 Helicobacter pylori Hp H 34, a genome-scale metabolic model of Helicobacter pylori Hp H 34, version 2.01: 4 reactions and 2 genes.
Reactions are grouped by the subsystem they have in other AGORA2 strains.

1. GTP:alpha-D-glucose-1-phosphate guanylyltransferase
   D-Glucose 1-phosphate + GTP + H+ → GDP-glucose + Diphosphate  (cytoplasm)
   Genes: AYS24_RS02555

2. Glucose-1-Phosphate Thymidylyltransferase, EC 2.7.7.24
   dTTP + D-Glucose 1-phosphate + H+ → dTDP-glucose(2-) + Diphosphate  (cytoplasm)

3. DTDPglucose 4, 6-Dehydratase, EC 4.2.1.46
   dTDP-glucose(2-) → dTDP-4-dehydro-6-deoxy-alpha-D-glucose(2-) + H2O  (cytoplasm)

4. UDP-4-amino-4-deoxy-L-arabinose--oxoglutarate aminotransferase
   L-glutamate + UDP-4-ketopentose ⇌ 2-Oxoglutarate + UDP-4-amino-4-deoxy-L-arabinose  (cytoplasm)
   Genes: WP_000712889.1

Genes: AYS24_RS02555, WP_000712889.1

Subsystem: Nucleotide sugar metabolism